267747.3 (emmamglass/PATHGENN): genome-scale metabolic model of Cutibacterium acnes KPA171202
File 267747.3.sbml in the GitHub repository emmamglass/PATHGENN.

The model has 1132 reactions, 1213 metabolites and 875 genes. Metabolites by compartment: cytosol 1164, extracellular 49.
The model file names no subsystems; reactions are grouped by the subsystem or pathway that their identifiers have in BiGG, VMH, KEGG or MetaCyc, so a group may be only a fragment of its pathway.

Subsystems (reactions, genes):
- Reactions with no subsystem: 104, 109
- Purine metabolism: 81, 67
- Pyrimidine metabolism: 66, 52
- Exchange and demand reactions: 50, 0
- Transport: 41, 0
- Porphyrin and chlorophyll metabolism: 40, 54
- Fatty acid biosynthesis: 32, 13
- Glycolysis / Gluconeogenesis: 29, 59
- Arginine and proline metabolism: 29, 31
- Glycine, serine and threonine metabolism: 24, 27
- Cysteine and methionine metabolism: 19, 26
- Galactose metabolism: 19, 23
- Glycerophospholipid metabolism: 19, 18
- Pentose phosphate pathway: 18, 31
- Ubiquinone and other terpenoid-quinone biosynthesis: 18, 15
- Phenylalanine, tyrosine and tryptophan biosynthesis: 17, 18
- Amino sugar and nucleotide sugar metabolism: 17, 28
- Nicotinate and nicotinamide metabolism: 16, 22
- Starch and sucrose metabolism: 16, 23
- Histidine metabolism: 16, 19
- Alanine, aspartate and glutamate metabolism: 15, 21
- One carbon pool by folate: 15, 13
- Valine, leucine and isoleucine degradation: 15, 11
- Valine, leucine and isoleucine biosynthesis: 15, 9
- Fructose and mannose metabolism: 14, 29
- Terpenoid backbone biosynthesis: 14, 11
- Pentose and glucuronate interconversions: 14, 17
- Tryptophan metabolism: 13, 10
- Phenylalanine metabolism: 13, 20
- Folate biosynthesis: 13, 15
- Pantothenate and CoA biosynthesis: 12, 11
- Citrate cycle (TCA cycle): 12, 19
- Pyruvate metabolism: 11, 17
- Drug metabolism - other enzymes: 11, 13
- Glyoxylate and dicarboxylate metabolism: 11, 23
- Tyrosine metabolism: 11, 9
- Glycerolipid metabolism: 10, 17
- Riboflavin metabolism: 10, 12
- Lysine biosynthesis: 10, 18
- Thiamine metabolism: 10, 13
- Inositol phosphate metabolism: 9, 12
- Limonene and pinene degradation: 8, 4
- Vitamin B6 metabolism: 8, 7
- Peptidoglycan biosynthesis: 8, 6
- Fatty Acid Degradation: 7, 12
- Fatty acid elongation: 7, 2
- Selenocompound metabolism: 6, 13
- Methane metabolism: 6, 9
- Drug metabolism - cytochrome P450: 6, 6
- Propanoate metabolism: 6, 10
- Glucosinolate biosynthesis: 6, 2
- Biotin metabolism: 6, 7
- Glutathione metabolism: 5, 6
- Nitrogen metabolism: 5, 7
- Metabolism of xenobiotics by cytochrome P450: 5, 6
- Streptomycin biosynthesis: 4, 12
- Sphingolipid metabolism: 4, 8
- beta-Alanine metabolism: 4, 4
- D-Arginine and D-ornithine metabolism: 4, 4
- D-Alanine metabolism: 3, 7
- Sulfur metabolism: 3, 4
- fatty acid beta-oxidation II (peroxisome): 3, 3
- D-Glutamine and D-glutamate metabolism: 3, 4
- Biosynthesis of unsaturated fatty acids: 3, 7
- Chloroalkane and chloroalkene degradation: 3, 7
- Aminobenzoate degradation: 3, 7
- Lysine degradation: 3, 2
- C5-Branched dibasic acid metabolism: 3, 3
- phytyl diphosphate biosynthesis: 3, 1
- Ascorbate and aldarate metabolism: 3, 5
- staphyloxanthin biosynthesis: 3, 1
- alpha-Linolenic acid metabolism: 3, 1
- Cyanoamino acid metabolism: 2, 4
- Phenylpropanoid biosynthesis: 2, 5
- Penicillin and cephalosporin biosynthesis: 2, 3
- Carbon fixation in photosynthetic organisms: 2, 4
- molybdenum cofactor biosynthesis: 2, 8
- Naphthalene degradation: 2, 6
- Aminoacyl-tRNA biosynthesis: 2, 4
- Benzoate degradation: 2, 4
- Carotenoid biosynthesis: 2, 1
- Butanoate metabolism: 2, 3
- capsaicin biosynthesis: 2, 0
- enterobacterial common antigen biosynthesis: 1, 1
- lactose degradation II: 1, 3
- Lipoic acid metabolism: 1, 1
- Biosynthesis of type II polyketide products: 1, 1
- unsaturated, even numbered fatty acid beta-oxidation: 1, 2
- Chlorocyclohexane and chlorobenzene degradation: 1, 1
- ribose phosphorylation: 1, 1
- Biosynthesis of ansamycins: 1, 2
- Styrene degradation: 1, 4
- pyruvate fermentation to acetate and lactate I: 1, 7
- superpathway of cytosolic glycolysis (plants), pyruvate dehydrogenase and TCA cycle: 1, 5
- Taurine and hypotaurine metabolism: 1, 1
- Xylene degradation: 1, 1
- Carbon fixation pathways in prokaryotes: 1, 1
- glycerol degradation V: 1, 7
- Glycosphingolipid biosynthesis - ganglio series: 1, 5
- Retinol metabolism: 1, 5
- superpathway of seleno-compound metabolism: 1, 3
- Synthesis and degradation of ketone bodies: 1, 1
- Lipopolysaccharide biosynthesis: 1, 1
- N-Glycan biosynthesis: 1, 3
- base-degraded thiamine salvage: 1, 1
- beta-alanine biosynthesis II: 1, 2
- Phosphonate and phosphinate metabolism: 1, 1
- Ether lipid metabolism: 1, 1
- Caprolactam degradation: 1, 1
- Geraniol degradation: 1, 1
- Steroid degradation: 1, 1
- Flavone and flavonol biosynthesis: 1, 1
- L-methionine biosynthesis IV (archaea): 1, 0
- oleoresin monoterpene volatiles biosynthesis: 1, 0
- poly(ribitol phosphate) wall teichoic acid biosynthesis I (B. subtilis): 1, 0
- L-lysine biosynthesis I: 1, 0
- nitrate reduction I (denitrification): 1, 0
- Monoterpenoid biosynthesis: 1, 0
- iron reduction and absorption: 1, 0
- nitrogen fixation I (ferredoxin): 1, 0

Biomass reaction Biomass Reaction: 0.4 Protein biosynthesis + 0.15 RNA transcription + 0.05 DNA replication + 0.05 Lipid + 0.2 Cell Wall polymer + 0.2 Cofactor Pool + 20 H2O + 20 ATP => Biomass + 20 ADP + 20 Phosphate